A KEGG organism pathway
Organism: Prevotella fusca (Prokaryotes > Bacteria > Bacteroidota > Prevotella) (part 2 of 2)
Genes are placed on KEGG's reference pathway by orthology. The organism may not use every step.

Further reactions
* Acetate <=> Acetyl-CoA. ATP + Acetate + CoA <=> AMP + Diphosphate + Acetyl-CoA (R00235, EC 6.2.1.1). Catalysed by acetyl-CoA synthetase: ADJ77_00315.
* cis-beta-D-Glucosyl-2-hydroxycinnamate <=> cis-2-Hydroxycinnamate. cis-beta-D-Glucosyl-2-hydroxycinnamate + H2O <=> cis-2-Hydroxycinnamate + D-Glucose (R04998, EC 3.2.1.21). Catalysed by beta-glucosidase: ADJ77_01630.
* Malonyl-CoA <=> Dodecanoyl-[acyl-carrier protein]. Malonyl-CoA + Acetyl-CoA <=> Dodecanoyl-[acyl-carrier protein] (R11671). Catalysed by 3-oxoacyl-[acyl-carrier protein] reductase: ADJ77_09470; enoyl-[acyl-carrier protein] reductase I: ADJ77_07175; [acyl-carrier-protein] S-malonyltransferase: ADJ77_09765.
* L-Aspartate <=> Oxaloacetate. L-Aspartate + 2-Oxoglutarate <=> Oxaloacetate + L-Glutamate (R00355, EC 2.6.1.1). Catalysed by aspartate aminotransferase: ADJ77_04310, ADJ77_09185.
* Oxaloacetate <=> Phosphoenolpyruvate. ATP + Oxaloacetate <=> ADP + Phosphoenolpyruvate + CO2 (R00341, EC 4.1.1.49). Catalysed by phosphoenolpyruvate carboxykinase (ATP): ADJ77_06815.
* Pyruvate <=> Phosphoenolpyruvate. ATP + Pyruvate <=> ADP + Phosphoenolpyruvate (R00200, EC 2.7.1.40). Catalysed by pyruvate kinase: ADJ77_07845.
* Pyruvate <=> Acetyl-CoA. Pyruvate + CoA + NAD+ <=> Acetyl-CoA + CO2 + NADH + H+ (R00209, EC 1.2.1.104). Catalysed by dihydrolipoyl dehydrogenase: ADJ77_08390.
* Pyruvate <=> Acetyl-CoA. 2 Reduced ferredoxin + Acetyl-CoA + CO2 + 2 H+ <=> 2 Oxidized ferredoxin + Pyruvate + CoA (R01196, EC 1.2.7.1, 1.2.7.11). Catalysed by 2-oxoglutarate/2-oxoacid ferredoxin oxidoreductase subunit alpha: ADJ77_03665, ADJ77_06725; 2-oxoglutarate/2-oxoacid ferredoxin oxidoreductase subunit beta: ADJ77_03660, ADJ77_06720; pyruvate-ferredoxin/flavodoxin oxidoreductase: ADJ77_03560.
* (S)-4-Hydroxymandelate <=> 4-Hydroxyphenylglyoxylate. (S)-4-Hydroxymandelate + Oxygen <=> 4-Hydroxyphenylglyoxylate + Hydrogen peroxide (R06633, EC 1.1.3.46). Catalysed by 4-hydroxymandelate oxidase: ADJ77_07250.
* L-Tyrosine <=> 3-(4-Hydroxyphenyl)pyruvate. L-Tyrosine + 2-Oxoglutarate <=> 3-(4-Hydroxyphenyl)pyruvate + L-Glutamate (R00734, EC 2.6.1.1, 2.6.1.9). Catalysed by aspartate aminotransferase: ADJ77_04310, ADJ77_09185; histidinol-phosphate aminotransferase: ADJ77_09170.
* Dimethylallyl diphosphate <=> tRNA containing 6-isopentenyladenosine. Dimethylallyl diphosphate + tRNA adenine <=> Diphosphate + tRNA containing 6-isopentenyladenosine (R01122, EC 2.5.1.75). Catalysed by tRNA dimethylallyltransferase: ADJ77_02135, ADJ77_02405.
* Dimethylallyl diphosphate <=> 1-Hydroxy-2-methyl-2-butenyl 4-diphosphate. Dimethylallyl diphosphate + 2 Oxidized ferredoxin + H2O <=> 1-Hydroxy-2-methyl-2-butenyl 4-diphosphate + 2 Reduced ferredoxin + 2 H+ (R08210, EC 1.17.7.4). Catalysed by 4-hydroxy-3-methylbut-2-en-1-yl diphosphate reductase: ADJ77_08175.
* 2-Oxoglutarate <=> Succinyl-CoA. 2 Reduced ferredoxin + Succinyl-CoA + CO2 + 2 H+ <=> 2 Oxidized ferredoxin + 2-Oxoglutarate + CoA (R01197, EC 1.2.7.11, 1.2.7.3). Catalysed by 2-oxoglutarate/2-oxoacid ferredoxin oxidoreductase subunit alpha: ADJ77_03665, ADJ77_06725; 2-oxoglutarate/2-oxoacid ferredoxin oxidoreductase subunit beta: ADJ77_03660, ADJ77_06720; 2-oxoglutarate ferredoxin oxidoreductase subunit delta: ADJ77_03670; 2-oxoglutarate ferredoxin oxidoreductase subunit gamma: ADJ77_03655.
* 2-Oxoglutarate <=> Succinyl-CoA. 2-Oxoglutarate + CoA + NAD+ <=> Succinyl-CoA + CO2 + NADH + H+ (R08549, EC 1.2.1.105). Catalysed by dihydrolipoyl dehydrogenase: ADJ77_08390.
* L-Glutamate <=> 2-Oxoglutarate. 2 L-Glutamate + NADP+ <=> L-Glutamine + 2-Oxoglutarate + NADPH + H+ (R00114, EC 1.4.1.13). Catalysed by glutamate synthase (NADPH) small chain: ADJ77_08115.
* 3-Phospho-D-glycerate <=> 3-Phospho-D-glyceroyl phosphate. ATP + 3-Phospho-D-glycerate <=> ADP + 3-Phospho-D-glyceroyl phosphate (R01512, EC 2.7.2.3). Catalysed by phosphoglycerate kinase: pgk (ADJ77_08105).
* 3-Phospho-D-glycerate <=> 3-Phosphonooxypyruvate. 3-Phospho-D-glycerate + NAD+ <=> 3-Phosphonooxypyruvate + NADH + H+ (R01513, EC 1.1.1.95). Catalysed by D-3-phosphoglycerate dehydrogenase / 2-oxoglutarate reductase: ADJ77_10140.
* L-Serine <=> Pyruvate. L-Serine <=> Pyruvate + Ammonia (R00220, EC 4.3.1.17). Catalysed by L-serine dehydratase: ADJ77_02650.
* L-Serine <=> O-Phospho-L-serine. O-Phospho-L-serine + H2O <=> L-Serine + Orthophosphate (R00582, EC 3.1.3.3). Catalysed by phosphoserine phosphatase: ADJ77_03430.
* O-Phospho-L-serine <=> 3-Phosphonooxypyruvate. O-Phospho-L-serine + 2-Oxoglutarate <=> 3-Phosphonooxypyruvate + L-Glutamate (R04173, EC 2.6.1.52). Catalysed by phosphoserine aminotransferase: ADJ77_10145.
* 2-Oxo-5-methylthiopentanoic acid <=> Homomethionine. 2-Oxo-5-methylthiopentanoic acid + L-Amino acid <=> Homomethionine + 2-Oxo acid (R08622, EC 2.6.1.-). Catalysed by branched-chain amino acid aminotransferase: ADJ77_02380.
* D-Glycerate <=> 2-Phospho-D-glycerate. D-Glycerate + ATP <=> 2-Phospho-D-glycerate + ADP (R08572, EC 2.7.1.165). Catalysed by glycerate 2-kinase: ADJ77_02915.
* 2-Phospho-D-glycerate <=> Phosphoenolpyruvate. 2-Phospho-D-glycerate <=> Phosphoenolpyruvate + H2O (R00658, EC 4.2.1.11). Catalysed by enolase 1/2/3: eno (ADJ77_02610).
* 2-Phospho-D-glycerate <=> 3-Phospho-D-glycerate (R01518, EC 5.4.2.12). Catalysed by 2,3-bisphosphoglycerate-independent phosphoglycerate mutase: ADJ77_05420.
* Ammonia <=> L-Glutamine. L-Glutamine + H2O <=> L-Glutamate + Ammonia (R00256, EC 6.3.5.5). Catalysed by carbamoyl-phosphate synthase large subunit: ADJ77_02255; carbamoyl-phosphate synthase small subunit: ADJ77_02250.
* ATP + Glycerol <=> ADP + sn-Glycerol 3-phosphate (R00847, EC 2.7.1.30). Catalysed by glycerol kinase: glpK (ADJ77_00155).
* CDP-diacylglycerol <=> Phosphatidylserine. CDP-diacylglycerol + L-Serine <=> CMP + Phosphatidylserine (R01800, EC 2.7.8.8). Catalysed by CDP-diacylglycerol---serine O-phosphatidyltransferase: ADJ77_04155.
* Phosphatidylserine <=> Phosphatidylethanolamine. Phosphatidylserine <=> Phosphatidylethanolamine + CO2 (R02055, EC 4.1.1.65). Catalysed by phosphatidylserine decarboxylase: ADJ77_04160.
* Phosphatidate <=> CDP-diacylglycerol. CTP + Phosphatidate <=> Diphosphate + CDP-diacylglycerol (R01799, EC 2.7.7.41). Catalysed by phosphatidate cytidylyltransferase: ADJ77_00965.
* Phosphatidate <=> 1-Acyl-sn-glycerol 3-phosphate. Phosphatidate + CoA <=> 1-Acyl-sn-glycerol 3-phosphate + Acyl-CoA (R02241, EC 2.3.1.51). Catalysed by 1-acyl-sn-glycerol-3-phosphate acyltransferase: ADJ77_01480.
* sn-Glycerol 3-phosphate <=> Glycerone phosphate. sn-Glycerol 3-phosphate + NAD+ <=> Glycerone phosphate + NADH + H+ (R00842, EC 1.1.1.94). Catalysed by glycerol-3-phosphate dehydrogenase (NAD(P)+): ADJ77_01255.
* sn-Glycerol 3-phosphate <=> Glycerone phosphate. sn-Glycerol 3-phosphate + NADP+ <=> Glycerone phosphate + NADPH + H+ (R00844, EC 1.1.1.94). Catalysed by glycerol-3-phosphate dehydrogenase (NAD(P)+): ADJ77_01255.
* sn-Glycerol 3-phosphate <=> Glycerone phosphate. sn-Glycerol 3-phosphate + FAD <=> Glycerone phosphate + FADH2 (R00848, EC 1.1.5.3). Catalysed by glycerol-3-phosphate dehydrogenase: ADJ77_00170; glycerol-3-phosphate dehydrogenase subunit B: ADJ77_00165; glycerol-3-phosphate dehydrogenase subunit C: glpC (ADJ77_00160).
* D-Ribulose 5-phosphate <=> D-Xylulose 5-phosphate (R01529, EC 5.1.3.1). Catalysed by ribulose-phosphate 3-epimerase: ADJ77_03495.
* 2-Polyprenyl-6-methoxy-1,4-benzoquinone <=> 2-Polyprenyl-3-methyl-6-methoxy-1,4-benzoquinone. 2-Polyprenyl-6-methoxy-1,4-benzoquinone + S-Adenosyl-L-methionine <=> 2-Polyprenyl-3-methyl-6-methoxy-1,4-benzoquinone + S-Adenosyl-L-homocysteine (R08774). Catalysed by demethylmenaquinone methyltransferase / 2-methoxy-6-polyprenyl-1,4-benzoquinol methylase: ADJ77_08260.
* D-Fructose 6-phosphate <=> D-Fructose 1,6-bisphosphate. ATP + D-Fructose 6-phosphate <=> ADP + D-Fructose 1,6-bisphosphate (R00756, EC 2.7.1.11). Catalysed by 6-phosphofructokinase 1: ADJ77_11135.
* D-Fructose 1,6-bisphosphate <=> Glycerone phosphate + D-Glyceraldehyde 3-phosphate (R01068, EC 4.1.2.13). Catalysed by fructose-bisphosphate aldolase, class II: ADJ77_04515.
* D-Glyceraldehyde 3-phosphate <=> 3-Phospho-D-glyceroyl phosphate. D-Glyceraldehyde 3-phosphate + Orthophosphate + NAD+ <=> 3-Phospho-D-glyceroyl phosphate + NADH + H+ (R01061, EC 1.2.1.12). Catalysed by glyceraldehyde 3-phosphate dehydrogenase (phosphorylating): ADJ77_02130.
* D-Glyceraldehyde 3-phosphate + D-Fructose 6-phosphate <=> D-Erythrose 4-phosphate + D-Xylulose 5-phosphate. D-Fructose 6-phosphate + D-Glyceraldehyde 3-phosphate <=> D-Erythrose 4-phosphate + D-Xylulose 5-phosphate (R01067, EC 2.2.1.1). Catalysed by transketolase: ADJ77_07855.
* D-Glyceraldehyde 3-phosphate + Sedoheptulose 7-phosphate <=> D-Xylulose 5-phosphate + D-Ribose 5-phosphate. Sedoheptulose 7-phosphate + D-Glyceraldehyde 3-phosphate <=> D-Ribose 5-phosphate + D-Xylulose 5-phosphate (R01641, EC 2.2.1.1). Catalysed by transketolase: ADJ77_07855.
* D-Ribose 5-phosphate <=> 5-Phospho-alpha-D-ribose 1-diphosphate. ATP + D-Ribose 5-phosphate <=> AMP + 5-Phospho-alpha-D-ribose 1-diphosphate (R01049, EC 2.7.6.1). Catalysed by ribose-phosphate pyrophosphokinase: ADJ77_09625.
* D-Ribose 5-phosphate <=> D-Ribulose 5-phosphate (R01056, EC 5.3.1.6). Catalysed by ribose 5-phosphate isomerase B: ADJ77_07850.
* D-Fructose 6-phosphate <=> D-Fructose 1,6-bisphosphate. D-Fructose 1,6-bisphosphate + H2O <=> D-Fructose 6-phosphate + Orthophosphate (R00762, EC 3.1.3.11). Catalysed by fructose-1,6-bisphosphatase III: ADJ77_12910.
* D-Fructose 6-phosphate <=> D-Fructose 1,6-bisphosphate. Diphosphate + D-Fructose 6-phosphate <=> Orthophosphate + D-Fructose 1,6-bisphosphate (R00764, EC 2.7.1.90). Catalysed by diphosphate-dependent phosphofructokinase: ADJ77_09255.
* 2-Oxoadipate <=> Glutaryl-CoA. 2-Oxoadipate + CoA + NAD+ <=> Glutaryl-CoA + CO2 + NADH + H+ (R01933, EC 1.2.1.-). Catalysed by dihydrolipoyl dehydrogenase: ADJ77_08390.
* Indole <=> L-Tryptophan. L-Serine + Indole <=> L-Tryptophan + H2O (R00674, EC 4.2.1.20). Catalysed by tryptophan synthase beta chain: ADJ77_09740.
* meso-2,6-Diaminoheptanedioate <=> L-2-Amino-6-oxoheptanedioate. meso-2,6-Diaminoheptanedioate + NADP+ + H2O <=> L-2-Amino-6-oxoheptanedioate + Ammonia + NADPH + H+ (R02755, EC 1.4.1.16). Catalysed by diaminopimelate dehydrogenase: ADJ77_00730.
* L-Arginine <=> Agmatine. L-Arginine <=> Agmatine + CO2 (R00566, EC 4.1.1.19). Catalysed by arginine decarboxylase: ADJ77_05945.
* Agmatine <=> N1-[(S)-3-amino-3-carboxypropyl]agmatine. N1-[(S)-3-amino-3-carboxypropyl]agmatine + NADP+ + H2O <=> Agmatine + L-Aspartate 4-semialdehyde + NADPH + H+ (R13291, EC 1.5.1.55). Catalysed by carboxyaminopropylagmatine dehydrogenase: ADJ77_01140.
* (S)-Malate <=> Fumarate. (S)-Malate <=> Fumarate + H2O (R01082, EC 4.2.1.2). Catalysed by fumarate hydratase, class I: ADJ77_10885.
* D-Glucose 1-phosphate <=> alpha-D-Glucose 6-phosphate (R00959, EC 5.4.2.2). Catalysed by phosphoglucomutase: ADJ77_09895.
* alpha-D-Glucose 6-phosphate <=> beta-D-Glucose 6-phosphate (R02739, EC 5.3.1.9). Catalysed by glucose-6-phosphate isomerase: ADJ77_01250.
* D-Glucono-1,5-lactone 6-phosphate <=> 6-Phospho-D-gluconate. D-Glucono-1,5-lactone 6-phosphate + H2O <=> 6-Phospho-D-gluconate (R02035, EC 3.1.1.31). Catalysed by 6-phosphogluconolactonase: ADJ77_01340.
* alpha-D-Glucose 6-phosphate <=> beta-D-Fructose 6-phosphate (R02740, EC 5.3.1.9). Catalysed by glucose-6-phosphate isomerase: ADJ77_01250.
* alpha-D-Glucose 6-phosphate <=> D-Fructose 6-phosphate (R13199, EC 5.3.1.9). Catalysed by glucose-6-phosphate isomerase: ADJ77_01250.
* D-Glucose 1-phosphate <=> D-Glucose 6-phosphate (R08639, EC 5.4.2.2). Catalysed by phosphoglucomutase: ADJ77_09895.
* D-Glucose 6-phosphate <=> D-Glucose. ATP + D-Glucose <=> ADP + D-Glucose 6-phosphate (R00299, EC 2.7.1.2). Catalysed by glucokinase: ADJ77_02720.
* D-Glucose 6-phosphate <=> D-Fructose 6-phosphate (R00771, EC 5.3.1.9). Catalysed by glucose-6-phosphate isomerase: ADJ77_01250.
* D-Glucose 6-phosphate <=> 1D-myo-Inositol 3-phosphate (R07324, EC 5.5.1.4). Catalysed by myo-inositol-1-phosphate synthase: ADJ77_08705.
* Starch <=> D-Glucose 1-phosphate. Starch + Orthophosphate <=> Amylose + D-Glucose 1-phosphate (R02111, EC 2.4.1.1). Catalysed by glycogen phosphorylase: ADJ77_06865; 4-alpha-glucanotransferase: ADJ77_05590; pullulanase: ADJ77_05595.
* Starch <=> Maltose + Dextrin. Starch <=> Dextrin + Maltose (R02112, EC 3.2.1.1). Catalysed by alpha-amylase: ADJ77_05555, ADJ77_06705; alpha-amylase: ADJ77_03515.
* Maltodextrin <=> Maltose. Maltodextrin + H2O <=> Maltose (R11262, EC 3.2.1.1). Catalysed by alpha-amylase: ADJ77_05555, ADJ77_06705; alpha-amylase: ADJ77_03515.
* L-Homoserine <=> O-Succinyl-L-homoserine. Succinyl-CoA + L-Homoserine <=> CoA + O-Succinyl-L-homoserine (R01777, EC 2.3.1.46). Catalysed by homoserine O-succinyltransferase/O-acetyltransferase: ADJ77_07565.
* Succinate <=> Succinyl-CoA. ATP + Succinate + CoA <=> ADP + Orthophosphate + Succinyl-CoA (R00405, EC 6.2.1.5). Catalysed by succinyl-CoA synthetase alpha subunit: ADJ77_03245; succinyl-CoA synthetase beta subunit: sucC (ADJ77_03240).
* Succinate <=> Fumarate. Quinone + Succinate <=> Hydroquinone + Fumarate (R02164, EC 1.3.5.1). Catalysed by succinate dehydrogenase flavoprotein subunit: sdhA (ADJ77_06245); succinate dehydrogenase iron-sulfur subunit: ADJ77_06240; succinate dehydrogenase cytochrome b subunit: ADJ77_06250.
* Aminofructose 6-phosphate <=> Iminoerythrose 4-phosphate. Aminofructose 6-phosphate + D-Ribose 5-phosphate <=> Iminoerythrose 4-phosphate + Sedoheptulose 7-phosphate (R06590, EC 2.2.1.1). Catalysed by transketolase: ADJ77_07855.
* AMP <=> ADP. ATP + AMP <=> 2 ADP (R00127, EC 2.7.4.3). Catalysed by adenylate kinase: ADJ77_04495.
* IMP <=> 1-(5'-Phosphoribosyl)-5-formamido-4-imidazolecarboxamide. IMP + H2O <=> 1-(5'-Phosphoribosyl)-5-formamido-4-imidazolecarboxamide (R01127, EC 3.5.4.10). Catalysed by phosphoribosylaminoimidazolecarboxamide formyltransferase / IMP cyclohydrolase: ADJ77_04470.
* IMP <=> Xanthosine 5'-phosphate. IMP + NAD+ + H2O <=> Xanthosine 5'-phosphate + NADH + H+ (R01130, EC 1.1.1.205). Catalysed by IMP dehydrogenase: ADJ77_00445.
* Xanthosine 5'-phosphate <=> Xanthine. Xanthosine 5'-phosphate + Diphosphate <=> Xanthine + 5-Phospho-alpha-D-ribose 1-diphosphate (R02142, EC 2.4.2.22, 2.4.2.8). Catalysed by hypoxanthine phosphoribosyltransferase: ADJ77_04500; xanthine phosphoribosyltransferase: ADJ77_04010.
* Xanthosine 5'-phosphate <=> Xanthosine. Xanthosine 5'-phosphate + H2O <=> Xanthosine + Orthophosphate (R02719, EC 3.1.3.5). Catalysed by 5'-nucleotidase: ADJ77_04420; 5'/3'-nucleotidase: ADJ77_00860.
* Xanthosine <=> Xanthine. Xanthosine + Orthophosphate <=> Xanthine + alpha-D-Ribose 1-phosphate (R02297, EC 2.4.2.1). Catalysed by purine-nucleoside phosphorylase: ADJ77_02900.
* L-Asparagine <=> L-Aspartate. ATP + L-Aspartate + Ammonia <=> AMP + Diphosphate + L-Asparagine (R00483, EC 6.3.1.1). Catalysed by aspartate--ammonia ligase: ADJ77_01560.
* L-Asparagine <=> L-Aspartate. L-Asparagine + H2O <=> L-Aspartate + Ammonia (R00485, EC 3.5.1.1). Catalysed by L-asparaginase: ADJ77_08720.
* 5-Phosphoribosylamine <=> 5-Phospho-alpha-D-ribose 1-diphosphate. 5-Phosphoribosylamine + Diphosphate + L-Glutamate <=> L-Glutamine + 5-Phospho-alpha-D-ribose 1-diphosphate + H2O (R01072, EC 2.4.2.14). Catalysed by amidophosphoribosyltransferase: ADJ77_02245.
* L-Leucine <=> 4-Methyl-2-oxopentanoate. L-Leucine + 2-Oxoglutarate <=> 4-Methyl-2-oxopentanoate + L-Glutamate (R01090, EC 2.6.1.42). Catalysed by branched-chain amino acid aminotransferase: ADJ77_02380.
* alpha-D-Glucose <=> beta-D-Glucose (R01602, EC 5.1.3.3). Catalysed by aldose 1-epimerase: ADJ77_03730, ADJ77_07875.
* beta-D-Glucose <=> beta-D-Glucose 6-phosphate. ATP + beta-D-Glucose <=> ADP + beta-D-Glucose 6-phosphate (R01600, EC 2.7.1.2). Catalysed by glucokinase: ADJ77_02720.
* alpha-D-Glucose <=> alpha-D-Glucose 6-phosphate. ATP + alpha-D-Glucose <=> ADP + alpha-D-Glucose 6-phosphate (R01786, EC 2.7.1.2). Catalysed by glucokinase: ADJ77_02720.
* Prunasin <=> Mandelonitrile. Prunasin + H2O <=> Mandelonitrile + D-Glucose (R02558, EC 3.2.1.21). Catalysed by beta-glucosidase: ADJ77_01630.
* Prunasin <=> Amygdalin. Prunasin + D-Glucose <=> Amygdalin + H2O (R02985, EC 3.2.1.21). Catalysed by beta-glucosidase: ADJ77_01630.
* 5-Phosphoribosylamine <=> 5'-Phosphoribosylglycinamide. ATP + 5-Phosphoribosylamine + Glycine <=> ADP + Orthophosphate + 5'-Phosphoribosylglycinamide (R04144, EC 6.3.4.13). Catalysed by phosphoribosylamine---glycine ligase: ADJ77_09955.
* 5'-Phosphoribosyl-N-formylglycinamide <=> 2-(Formamido)-N1-(5'-phosphoribosyl)acetamidine. ATP + 5'-Phosphoribosyl-N-formylglycinamide + L-Glutamine + H2O <=> ADP + Orthophosphate + 2-(Formamido)-N1-(5'-phosphoribosyl)acetamidine + L-Glutamate (R04463, EC 6.3.5.3). Catalysed by phosphoribosylformylglycinamidine synthase: ADJ77_05105.
* 2-(Formamido)-N1-(5'-phosphoribosyl)acetamidine <=> Aminoimidazole ribotide. ATP + 2-(Formamido)-N1-(5'-phosphoribosyl)acetamidine <=> ADP + Orthophosphate + Aminoimidazole ribotide (R04208, EC 6.3.3.1). Catalysed by phosphoribosylformylglycinamidine cyclo-ligase: ADJ77_08985.
* 5-Carboxyamino-1-(5-phospho-D-ribosyl)imidazole <=> 1-(5-Phospho-D-ribosyl)-5-amino-4-imidazolecarboxylate (R07405, EC 5.4.99.18). Catalysed by 5-(carboxyamino)imidazole ribonucleotide mutase: ADJ77_06405.
* 1-(5-Phospho-D-ribosyl)-5-amino-4-imidazolecarboxylate <=> 1-(5'-Phosphoribosyl)-5-amino-4-(N-succinocarboxamide)-imidazole. ATP + 1-(5-Phospho-D-ribosyl)-5-amino-4-imidazolecarboxylate + L-Aspartate <=> ADP + Orthophosphate + 1-(5'-Phosphoribosyl)-5-amino-4-(N-succinocarboxamide)-imidazole (R04591, EC 6.3.2.6). Catalysed by phosphoribosylaminoimidazole-succinocarboxamide synthase: ADJ77_08265.
* 1-(5'-Phosphoribosyl)-5-amino-4-(N-succinocarboxamide)-imidazole <=> 1-(5'-Phosphoribosyl)-5-amino-4-imidazolecarboxamide. 1-(5'-Phosphoribosyl)-5-amino-4-(N-succinocarboxamide)-imidazole <=> Fumarate + 1-(5'-Phosphoribosyl)-5-amino-4-imidazolecarboxamide (R04559, EC 4.3.2.2). Catalysed by adenylosuccinate lyase: ADJ77_00565.
* 1-(5'-Phosphoribosyl)-5-amino-4-imidazolecarboxamide <=> 1-(5'-Phosphoribosyl)-5-formamido-4-imidazolecarboxamide. 10-Formyltetrahydrofolate + 1-(5'-Phosphoribosyl)-5-amino-4-imidazolecarboxamide <=> Tetrahydrofolate + 1-(5'-Phosphoribosyl)-5-formamido-4-imidazolecarboxamide (R04560, EC 2.1.2.3). Catalysed by phosphoribosylaminoimidazolecarboxamide formyltransferase / IMP cyclohydrolase: ADJ77_04470.
* 5'-Phosphoribosylglycinamide <=> 5'-Phosphoribosyl-N-formylglycinamide. Formate + ATP + 5'-Phosphoribosylglycinamide <=> ADP + Orthophosphate + 5'-Phosphoribosyl-N-formylglycinamide (R06974, EC 6.3.1.21). Catalysed by phosphoribosylglycinamide formyltransferase 2: purT (ADJ77_08445).
* 2-Octaprenyl-6-methoxy-1,4-benzoquinone <=> 2-Octaprenyl-3-methyl-6-methoxy-1,4-benzoquinone. 2-Octaprenyl-6-methoxy-1,4-benzoquinone + S-Adenosyl-L-methionine <=> 2-Octaprenyl-3-methyl-6-methoxy-1,4-benzoquinone + S-Adenosyl-L-homocysteine (R04990). Catalysed by demethylmenaquinone methyltransferase / 2-methoxy-6-polyprenyl-1,4-benzoquinol methylase: ADJ77_08260.
* UDP-glucose <=> Amylose. UDP-glucose + Amylose <=> UDP + Amylose (R00292, EC 2.4.1.11). Catalysed by glycogen synthase: ADJ77_03520.
* D-Fructose <=> D-Fructose 6-phosphate. ATP + D-Fructose <=> ADP + D-Fructose 6-phosphate (R00760, EC 2.7.1.4). Catalysed by fructokinase: ADJ77_05775, ADJ77_05985.
* Enzyme N6-(dihydrolipoyl)lysine + NAD+ <=> Enzyme N6-(lipoyl)lysine + NADH + H+ (R07618, EC 1.8.1.4). Catalysed by dihydrolipoyl dehydrogenase: ADJ77_08390.

Other genes on the map
* ADJ77_03535: pyruvate phosphate dikinase [K01006; EC 2.7.9.1]
* ADJ77_01565: acyltransferase [K12251; EC 3.5.1.53]

This pathway is Biosynthesis of secondary metabolites - Prevotella fusca.
KEGG pathway pfus01110

Modules complete in this genome
* Cysteine biosynthesis, serine => cysteine (M00021)
* dTDP-L-Rha biosynthesis, Glc-1P => dTDP-L-Rha (M00793)
